One subsystem of G2R10 (sirno/niche_expansion_data), a genome-scale metabolic model of an organism or community that the file does not name: 3 reactions and 1 gene.
The model file names no subsystems; reactions are grouped by the subsystem or pathway that their identifiers have in BiGG, VMH, KEGG or MetaCyc, so a group may be only a fragment of its pathway.

1. P-cresol methylhydroxylase (membrane bound, enzyme)
   H2O + P-Cresol + 2 Periplasmic cytochromes c type oxidized → 2 H+ + 4-Hydroxy-benzyl alcohol + 2 Periplasmic cytochromes c type - reduced  (periplasm)

2. Succinyl:benzoate CoA transferase
   4 H+ + Succinyl-CoA + Benzoate ⇌ Succinate + Benzoyl-CoA  (cytosol)
   Genes: SEED_fig_6666666_304743_peg_3561

3. Succinyl:4-hydroxybenzoate CoA transferase
   4-Hydroxybenzoate + Succinyl-CoA ⇌ Succinate + 4 hydroxybenoyl CoA  (cytosol)
   Genes: SEED_fig_6666666_304743_peg_3561

Subsystem: Aromatic Compound degradation